One subsystem of Results_151006_Anaerobic_0.25_iMM904_NADcorrected_1127_FTHFLm_g_m_n_c (tlawrence3/Tasmanian-Devil), a genome-scale metabolic model of Saccharomyces cerevisiae S288C: 26 reactions and 17 genes.
The model file names no subsystems; reactions are grouped by the subsystem or pathway that their identifiers have in BiGG, VMH, KEGG or MetaCyc, so a group may be only a fragment of its pathway.

reaction | equation | compartment | EC | gene rule | PMID
Chorismate pyruvate lyase | chorismate => 4_Hydroxybenzoate + Pyruvate | cytosol | 4.1.3.40 | - | -
Dihydrofolate synthase | Dihydropteroate + L_Glutamate => 7 8 Dihydrofolate | cytosol | 6.3.2.12, 6.3.2.17 | - | -
Gamma-glutamylcysteine synthetase | L_Cysteine + L_Glutamate => gamma L Glutamyl L cysteine | cytosol | 6.3.2.2 | GSH1 [YJL101C] | -
Glutathione synthetase | gamma L Glutamyl L cysteine + Glycine => Reduced_glutathione | cytosol | 6.3.2.3 | GSH2 [YOL049W] | -
GTP cyclohydrolase I | GMP => 2 Amino 4 hydroxy 6 erythro 1 2 3 trihydroxypropyl dihydropteridine triphosphate + Formate | cytosol | 3.5.4.16 | FOL2 [YGR267C] | -
Dihydroneopterin triphosphate pyrophosphatase | 2 Amino 4 hydroxy 6 erythro 1 2 3 trihydroxypropyl dihydropteridine triphosphate => Dihydroneopterin_monophosphate | cytosol | 3.6.1.67 | - | -
Dihydroneopterin monophosphate dephosphorylase | Dihydroneopterin_monophosphate => Dihydroneopterin | cytosol | 3.6.1, 3.6.1.- | GET3 [YDL100C] | -
Isopentenyl-diphosphate D-isomerase | Isopentenyl_diphosphate <=> Dimethylallyl_diphosphate | cytosol | 5.3.3.2 | IDI1 [YPL117C] | -
Dimethylallyltranstransferase | Dimethylallyl_diphosphate + Isopentenyl_diphosphate => Geranyl_diphosphate | cytosol | 2.5.1.1 | ERG20 [YJL167W] | -
Geranyltranstransferase | Geranyl_diphosphate + Isopentenyl_diphosphate => Farnesyl_diphosphate | cytosol | 2.5.1.10 | ERG20 [YJL167W] | -
NAD kinase | NAD+ => NADP+ | cytosol | 2.7.1.23 | UTR1 [YJR049C] or YEF1 [YEL041W] or POS5 [YPL188W] | -
NADP phosphatase | NADP+ => NAD+ | cytosol | 3.1.3.-, 3.1.3.1, 3.1.3.2 | - | -
Pantothenate kinase | R Pantothenate => D 4 Phosphopantothenate | cytosol | 2.7.1.33 | CAB1 [YDR531W] | -
Phosphopantothenate-cysteine ligase | D 4 Phosphopantothenate + L_Cysteine => N R 4 Phosphopantothenoyl L cysteine | cytosol | 6.3.2.5 | - | -
Phosphopantothenoylcysteine decarboxylase | N R 4 Phosphopantothenoyl L cysteine => CO2 + Pantetheine 4 phosphate | cytosol | 4.1.1.36 | - | -
Pantetheine-phosphate adenylyltransferase | AMP + Pantetheine 4 phosphate => Dephospho_CoA | cytosol | 2.7.7.3 | - | -
Dephospho-CoA kinase | Dephospho_CoA => Coenzyme_A | cytosol | 2.7.1.24 | - | -
Porphobilinogen synthase | 2 5 Amino 4 oxopentanoate => Porphobilinogen | cytosol | 4.2.1.24 | HEM2 [YGL040C] | -
Hydroxymethylbilane synthase | 4 Porphobilinogen => Hydroxymethylbilane | cytosol | 2.5.1.61, 4.3.1.8 | HEM3 [YDL205C] | -
Uroporphyrinogen-III synthase | Hydroxymethylbilane => Uroporphyrinogen_III | cytosol | 4.2.1.75 | HEM4 [YOR278W] | -
Uroporphyrinogen decarboxylase (uroporphyrinogen III) | Uroporphyrinogen_III => 4 CO2 + Coproporphyrinogen_III | cytosol | 4.1.1.37 | HEM12 [YDR047W] | -
Coproporphyrinogen oxidase (O2 required) | Coproporphyrinogen_III => 2 CO2 + Protoporphyrinogen_IX | cytosol | 1.3.3.3 | HEM13 [YDR044W] | -
Riboflavin kinase | Riboflavin => FMN | cytosol | 2.7.1.26 | FMN1 [YDR236C] | -
FMN adenylyltransferase | AMP + FMN => FAD | cytosol | 2.7.7.2 | FAD1 [YDL045C] | -
Hypothetical enyme | Pyridoxamine 5 phosphate => Pyridoxamine | cytosol | 3.1.3.74 | - | -
Pyridoxamine kinase | Pyridoxamine => Pyridoxamine 5 phosphate | cytosol | 2.7.1.35 | - | -

Subsystem: Cofactor and Prosthetic Group Biosynthesis